# Cardiolipin Biosynthesis CL(10:0/i-17:0/18:2(9Z,11Z)/18:2(9Z,11Z)) (SMP0181908, PW183600)

Organism: Homo sapiens
Category: Metabolite Pathway / Metabolic

## Description
Cardiolipin (CL) is an important component of the inner mitochondrial membrane where it constitutes about 20% of the total lipid composition. It is essential for the optimal function of numerous enzymes that are involved in mitochondrial energy metabolism (Wikipedia). Cardiolipin biosynthesis occurs mainly in the mitochondria, but there also exists an alternative synthesis route for CDP-diacylglycerol that takes place in the endoplasmic reticulum. This second route may supplement this pathway. All membrane-localized enzymes are coloured dark green in the image. First, dihydroxyacetone phosphate (or glycerone phosphate) from glycolysis is used by the cytosolic enzyme glycerol-3-phosphate dehydrogenase [NAD(+)] to synthesize sn-glycerol 3-phosphate. Second, the mitochondrial outer membrane enzyme glycerol-3-phosphate acyltransferase esterifies an acyl-group to the sn-1 position of sn-glycerol 3-phosphate to form 1-acyl-sn-glycerol 3-phosphate (lysophosphatidic acid or LPA). Third, the enzyme 1-acyl-sn-glycerol-3-phosphate acyltransferase converts LPA into phosphatidic acid (PA or 1,2-diacyl-sn-glycerol 3-phosphate) by esterifying an acyl-group to the sn-2 position of the glycerol backbone. PA is then transferred to the inner mitochondrial membrane to continue cardiolipin synthesis. Fourth, magnesium-dependent phosphatidate cytidylyltransferase catalyzes the conversion of PA into CDP-diacylglycerol. Fifth, CDP-diacylglycerol--glycerol-3-phosphate 3-phosphatidyltransferase synthesizes phosphatidylglycerophosphate (PGP). Sixth, phosphatidylglycerophosphatase and protein-tyrosine phosphatase dephosphorylates PGP to form phosphatidylglycerol (PG). Last, cardiolipin synthase catalyzes the synthesis of cardiolipin by transferring a phosphatidyl group from a second CDP-diacylglycerol to PG. It requires a divalent metal cation cofactor.

## Reactions among these elements
1. Dihydroxyacetone phosphate + NADH => Glycerol 3-phosphate + NAD; enzyme: Glycerol-3-phosphate dehydrogenase [NAD(+)], cytoplasmic (GPD1)
2. Decanoyl-CoA + Glycerol 3-phosphate => Coenzyme A + LysoPA(10:0/0:0); enzyme: Glycerol-3-phosphate acyltransferase (GPAM), glycerol-3-phosphate acyltransferase
3. LysoPA(10:0/0:0) + Isoheptadecanoyl-CoA => Coenzyme A + PA(10:0/i-17:0); enzyme: 1-Acyl-sn-glycerol-3-phosphate acyltransferase epsilon

## Proteins
Glycerol-3-phosphate dehydrogenase [NAD(+)], cytoplasmic (GPD1, P21695); 1-Acyl-sn-glycerol-3-phosphate acyltransferase epsilon (AGPAT5, Q9NUQ2); Phosphatidate cytidylyltransferase 2 (CDS2, O95674); CDP-diacylglycerol--glycerol-3-phosphate 3-phosphatidyltransferase, mitochondrial (PGS1, Q32NB8); Phosphatidylglycerophosphatase and protein-tyrosine phosphatase 1 (PTPMT1, Q8WUK0); Cardiolipin synthase (CRLS1, Q9UJA2); Glycerol-3-phosphate acyltransferase

## Genes in the diagram
GPAM

## Metabolites
CDP-DG(18:2(9Z,11Z)/18:2(9Z,11Z)); Coenzyme A; Cytidine monophosphate; Cytidine triphosphate; Decanoyl-CoA; Dihydroxyacetone phosphate; Glycerol 3-phosphate; Hydrogen Ion; Isoheptadecanoyl-CoA; LysoPA(10:0/0:0); NAD; NADH; PA(10:0/i-17:0); PG(16:0/16:0); Phosphate; Pyrophosphate; Water

## References
PMID 16678169, PMID 21173190, PMID 22409430, PMID 16460752, PMID 24549054, PMID 7772607, PMID 14702039, PMID 17974005